One subsystem of Aliivibrio_sp_A21_bc65_testmultiplegenomes (TheMEMOLab/SalmonMicrobialGenomeAtlas_SMGA), a genome-scale metabolic model of an organism or community that the file does not name: 12 reactions and 9 genes.
The model file names no subsystems; reactions are grouped by the subsystem or pathway that their identifiers have in BiGG, VMH, KEGG or MetaCyc, so a group may be only a fragment of its pathway.

1. D erythrose 4 phosphate NAD plus oxidoreductase, EC 1.2.1.72
   H2O + Nicotinamide adenine dinucleotide + D-Erythrose 4-phosphate => 2 H+ + Nicotinamide adenine dinucleotide - reduced + 4-Phospho-D-erythronate  (cytosol)
   Genes: Aliivibrio_sp._A21_bc65__testmultiplegenomes.RAST.CDS.1730

2. 4 phospho D erythronate NAD plus 2 oxidoreductase, EC 1.1.1.290
   Nicotinamide adenine dinucleotide + 4-Phospho-D-erythronate <=> H+ + Nicotinamide adenine dinucleotide - reduced + 2-Oxo-3-hydroxy-4-phosphobutanoate  (cytosol)
   Genes: Aliivibrio_sp._A21_bc65__testmultiplegenomes.RAST.CDS.302

3. O Phospho 4 hydroxy L threonine 2 oxoglutarate aminotransferase, EC 2.6.1.52
   2-Oxoglutarate + O-Phospho-4-hydroxy-L-threonine <=> L-Glutamate + 2-Oxo-3-hydroxy-4-phosphobutanoate  (cytosol)
   Genes: Aliivibrio_sp._A21_bc65__testmultiplegenomes.RAST.CDS.1248

4. ATP pyridoxine 5 phosphotransferase, EC 2.7.1.-, 2.7.1.35
   ATP + Pyridoxine => H+ + ADP + Pyridoxine 5'-phosphate  (cytosol)
   Genes: Aliivibrio_sp._A21_bc65__testmultiplegenomes.RAST.CDS.2758

5. Pyridoxine 5 phosphate oxygen oxidoreductase, EC 1.4.3.5
   O2 + Pyridoxine 5'-phosphate => Hydrogen peroxide + Pyridoxal 5'-phosphate  (cytosol)
   Genes: Aliivibrio_sp._A21_bc65__testmultiplegenomes.RAST.CDS.3817

6. pyridoxal 5 phosphate phosphohydrolase, EC 3.1.3.74
   H2O + Pyridoxal 5'-phosphate => Phosphate + Pyridoxal  (cytosol)
   Genes: Aliivibrio_sp._A21_bc65__testmultiplegenomes.RAST.CDS.2335

7. ATP pyridoxal 5 phosphotransferase, EC 2.7.1.35
   ATP + Pyridoxal => H+ + ADP + Pyridoxal 5'-phosphate  (cytosol)
   Genes: Aliivibrio_sp._A21_bc65__testmultiplegenomes.RAST.CDS.2758

8. ATP pyridoxal 5 phosphotransferase, EC 2.7.1.35
   ATP + Pyridoxamine => H+ + ADP + Pyridoxamine 5'-phosphate  (cytosol)
   Genes: Aliivibrio_sp._A21_bc65__testmultiplegenomes.RAST.CDS.2758

9. Pyridoxamine 5 phosphate oxygen oxidoreductase deaminating, EC 1.4.3.5
   H2O + O2 + Pyridoxamine 5'-phosphate => Hydrogen peroxide + Ammonium + Pyridoxal 5'-phosphate  (cytosol)
   Genes: Aliivibrio_sp._A21_bc65__testmultiplegenomes.RAST.CDS.3817

10. O Phospho 4 hydroxy L threonine phospho lyase adding water, EC 4.2.3.1
   H2O + O-Phospho-4-hydroxy-L-threonine => Phosphate + 4-Hydroxy-L-threonine  (cytosol)
   Genes: Aliivibrio_sp._A21_bc65__testmultiplegenomes.RAST.CDS.2698

11. NAD dependent threonine 4 phosphate dehydrogenase, EC 1.1.1.262
   Nicotinamide adenine dinucleotide + O-Phospho-4-hydroxy-L-threonine <=> H+ + Nicotinamide adenine dinucleotide - reduced + amopbut_L  (cytosol)
   Genes: Aliivibrio_sp._A21_bc65__testmultiplegenomes.RAST.CDS.1911

12. pyridoxine 5 phosphate synthase, EC 2.6.99.2
   1-deoxy-D-xylulose 5-phosphate + 3a2opp => 2 H2O + H+ + Phosphate + Pyridoxine 5'-phosphate  (cytosol)
   Genes: Aliivibrio_sp._A21_bc65__testmultiplegenomes.RAST.CDS.2729

Genes: Aliivibrio_sp._A21_bc65__testmultiplegenomes.RAST.CDS.2335, Aliivibrio_sp._A21_bc65__testmultiplegenomes.RAST.CDS.2758, Aliivibrio_sp._A21_bc65__testmultiplegenomes.RAST.CDS.3817, Aliivibrio_sp._A21_bc65__testmultiplegenomes.RAST.CDS.1730, Aliivibrio_sp._A21_bc65__testmultiplegenomes.RAST.CDS.302, Aliivibrio_sp._A21_bc65__testmultiplegenomes.RAST.CDS.1248, Aliivibrio_sp._A21_bc65__testmultiplegenomes.RAST.CDS.2698, Aliivibrio_sp._A21_bc65__testmultiplegenomes.RAST.CDS.1911, Aliivibrio_sp._A21_bc65__testmultiplegenomes.RAST.CDS.2729

Subsystem: Vitamin B6 metabolism